# Peptidoglycan biosynthesis - Campylobacter jejuni subsp. jejuni 35925B2
KEGG pathway cjq00550
Organism: Campylobacter jejuni subsp. jejuni 35925B2 (Prokaryotes > Bacteria > Campylobacterota > Campylobacter)
The steps and any description are KEGG's general ones. This genome's genes are matched to them by orthology.
Class: Metabolism > Glycan biosynthesis and metabolism

Reactions
* UDP-N-acetyl-alpha-D-glucosamine => UDP-N-acetyl-3-(1-carboxyvinyl)-D-glucosamine. Phosphoenolpyruvate + UDP-N-acetyl-alpha-D-glucosamine <=> UDP-N-acetyl-3-(1-carboxyvinyl)-D-glucosamine + Orthophosphate (R00660, EC 2.5.1.7). Catalysed by UDP-N-acetylglucosamine 1-carboxyvinyltransferase: murA (UC78_0819).
* UDP-N-acetyl-3-(1-carboxyvinyl)-D-glucosamine => UDP-N-acetylmuramate. UDP-N-acetylmuramate + NAD+ <=> UDP-N-acetyl-3-(1-carboxyvinyl)-D-glucosamine + NADH + H+ (R03191, EC 1.3.1.98). Catalysed by UDP-N-acetylmuramate dehydrogenase: murB (UC78_1614).
* UDP-N-acetylmuramate => UDP-N-acetylmuramoyl-L-alanine. ATP + UDP-N-acetylmuramate + L-Alanine <=> ADP + Orthophosphate + UDP-N-acetylmuramoyl-L-alanine (R03193, EC 6.3.2.8). Catalysed by UDP-N-acetylmuramate--alanine ligase: murC (UC78_1010).
* UDP-N-acetylmuramoyl-L-alanine => UDP-N-acetylmuramoyl-L-alanyl-D-glutamate. ATP + UDP-N-acetylmuramoyl-L-alanine + D-Glutamate <=> ADP + Orthophosphate + UDP-N-acetylmuramoyl-L-alanyl-D-glutamate (R02783, EC 6.3.2.9). Catalysed by UDP-N-acetylmuramoylalanine--D-glutamate ligase: murD (UC78_0416).
* UDP-N-acetylmuramoyl-L-alanyl-gamma-D-glutamyl-L-lysine + D-Alanyl-D-alanine => UDPMurNAc(oyl-L-Ala-D-gamma-Glu-L-Lys-D-Ala-D-Ala). ATP + UDP-N-acetylmuramoyl-L-alanyl-gamma-D-glutamyl-L-lysine + D-Alanyl-D-alanine <=> ADP + Orthophosphate + UDPMurNAc(oyl-L-Ala-D-gamma-Glu-L-Lys-D-Ala-D-Ala) (R04573, EC 6.3.2.10). Catalysed by UDP-N-acetylmuramoyl-tripeptide--D-alanyl-D-alanine ligase: murE_1 (UC78_0758).
* UDPMurNAc(oyl-L-Ala-D-gamma-Glu-L-Lys-D-Ala-D-Ala) + di-trans,poly-cis-Undecaprenyl phosphate => MurAc(oyl-L-Ala-D-gamma-Glu-L-Lys-D-Ala-D-Ala)-diphospho-undecaprenol. UDPMurNAc(oyl-L-Ala-D-gamma-Glu-L-Lys-D-Ala-D-Ala) + di-trans,poly-cis-Undecaprenyl phosphate <=> UMP + MurAc(oyl-L-Ala-D-gamma-Glu-L-Lys-D-Ala-D-Ala)-diphospho-undecaprenol (R05629, EC 2.7.8.13). Catalysed by phospho-N-acetylmuramoyl-pentapeptide-transferase: mraY (UC78_0417).
* MurAc(oyl-L-Ala-D-gamma-Glu-L-Lys-D-Ala-D-Ala)-diphospho-undecaprenol => Undecaprenyl-diphospho-N-acetylmuramoyl-(N-acetylglucosamine)-L-alanyl-gamma-D-glutamyl-L-lysyl-D-alanyl-D-alanine. MurAc(oyl-L-Ala-D-gamma-Glu-L-Lys-D-Ala-D-Ala)-diphospho-undecaprenol + UDP-N-acetyl-alpha-D-glucosamine <=> Undecaprenyl-diphospho-N-acetylmuramoyl-(N-acetylglucosamine)-L-alanyl-gamma-D-glutamyl-L-lysyl-D-alanyl-D-alanine + UDP (R05662, EC 2.4.1.227). Catalysed by UDP-N-acetylglucosamine--N-acetylmuramyl-(pentapeptide) pyrophosphoryl-undecaprenol N-acetylglucosamine transferase: murG (UC78_0996).
* UDP-N-acetylmuramoyl-L-alanyl-D-glutamate => UDP-N-acetylmuramoyl-L-alanyl-gamma-D-glutamyl-meso-2,6-diaminopimelate. ATP + UDP-N-acetylmuramoyl-L-alanyl-D-glutamate + meso-2,6-Diaminoheptanedioate <=> ADP + Orthophosphate + UDP-N-acetylmuramoyl-L-alanyl-gamma-D-glutamyl-meso-2,6-diaminopimelate (R02788, EC 6.3.2.13). Catalysed by UDP-N-acetylmuramoyl-L-alanyl-D-glutamate--2,6-diaminopimelate ligase: murE_2 (UC78_1575).
* UDP-N-acetylmuramoyl-L-alanyl-gamma-D-glutamyl-meso-2,6-diaminopimelate + D-Alanyl-D-alanine => UDP-N-acetylmuramoyl-L-alanyl-D-glutamyl-6-carboxy-L-lysyl-D-alanyl-D-alanine. ATP + UDP-N-acetylmuramoyl-L-alanyl-gamma-D-glutamyl-meso-2,6-diaminopimelate + D-Alanyl-D-alanine <=> ADP + Orthophosphate + UDP-N-acetylmuramoyl-L-alanyl-D-glutamyl-6-carboxy-L-lysyl-D-alanyl-D-alanine (R04617, EC 6.3.2.10). Catalysed by UDP-N-acetylmuramoyl-tripeptide--D-alanyl-D-alanine ligase: murE_1.
* UDP-N-acetylmuramoyl-L-alanyl-D-glutamyl-6-carboxy-L-lysyl-D-alanyl-D-alanine + di-trans,poly-cis-Undecaprenyl phosphate => Undecaprenyl-diphospho-N-acetylmuramoyl-L-alanyl-D-glutamyl-meso-2,6-diaminopimeloyl-D-alanyl-D-alanine. UDP-N-acetylmuramoyl-L-alanyl-D-glutamyl-6-carboxy-L-lysyl-D-alanyl-D-alanine + di-trans,poly-cis-Undecaprenyl phosphate <=> UMP + Undecaprenyl-diphospho-N-acetylmuramoyl-L-alanyl-D-glutamyl-meso-2,6-diaminopimeloyl-D-alanyl-D-alanine (R05630, EC 2.7.8.13). Catalysed by phospho-N-acetylmuramoyl-pentapeptide-transferase: mraY.
* Undecaprenyl-diphospho-N-acetylmuramoyl-L-alanyl-D-glutamyl-meso-2,6-diaminopimeloyl-D-alanyl-D-alanine => Undecaprenyl-diphospho-N-acetylmuramoyl-(N-acetylglucosamine)-L-alanyl-D-glutamyl-meso-2,6-diaminopimeloyl-D-alanyl-D-alanine. Undecaprenyl-diphospho-N-acetylmuramoyl-L-alanyl-D-glutamyl-meso-2,6-diaminopimeloyl-D-alanyl-D-alanine + UDP-N-acetyl-alpha-D-glucosamine <=> Undecaprenyl-diphospho-N-acetylmuramoyl-(N-acetylglucosamine)-L-alanyl-D-glutamyl-meso-2,6-diaminopimeloyl-D-alanyl-D-alanine + UDP (R05032, EC 2.4.1.227). Catalysed by UDP-N-acetylglucosamine--N-acetylmuramyl-(pentapeptide) pyrophosphoryl-undecaprenol N-acetylglucosamine transferase: murG.
* UDP-N-acetyl-3-(1-carboxyvinyl)-D-glucosamine => UDP-N-acetylmuramate. UDP-N-acetylmuramate + NADP+ <=> UDP-N-acetyl-3-(1-carboxyvinyl)-D-glucosamine + NADPH + H+ (R03192, EC 1.3.1.98). Catalysed by UDP-N-acetylmuramate dehydrogenase: murB.
* D-Alanine <=> D-Alanyl-D-alanine. ATP + 2 D-Alanine <=> ADP + Orthophosphate + D-Alanyl-D-alanine (R01150, EC 6.3.2.4). Catalysed by D-alanine-D-alanine ligase: ddl (UC78_0761).
* trans,trans-Farnesyl diphosphate => di-trans,poly-cis-Undecaprenyl diphosphate. trans,trans-Farnesyl diphosphate + 8 Isopentenyl diphosphate <=> di-trans,poly-cis-Undecaprenyl diphosphate + 8 Diphosphate (R06447, EC 2.5.1.31). Catalysed by undecaprenyl diphosphate synthase: uppS (UC78_0783).
* di-trans,poly-cis-Undecaprenyl diphosphate => di-trans,poly-cis-Undecaprenyl phosphate. di-trans,poly-cis-Undecaprenyl diphosphate + H2O <=> di-trans,poly-cis-Undecaprenyl phosphate + Orthophosphate (R05627, EC 3.6.1.27). Catalysed by undecaprenyl-diphosphatase: uppP (UC78_0200).

Other genes on the map
* pbpF (UC78_0495): Penicillin-binding protein 1F [K05366; EC 2.4.99.28, 3.4.16.4]
* spoVD (UC78_0633): Stage V sporulation protein D [K05515; EC 3.4.16.4]
* penA (UC78_0509): Penicillin-binding protein 2 [K03587; EC 3.4.16.4]
